AGORA 1.03 Lactobacillus salivarius HO66, ATCC 11741: Galactose metabolism
Organism: Lactobacillus salivarius HO66, ATCC 11741
7 reactions and 10 genes.

- Galactitol 1-phosphate + NAD+ <-> H+ + NADH + D-Tagatose 6-phosphate in the cytosol. Galactitol-1-phosphate dehydrogenase (EC 1.1.1.251, 1.1.1.), encoded by 525364.3.peg.300 and 525364.3.peg.301.
- H2O + Lactose -> D-Galactose + D-glucose in the cytosol. b-galactosidase (EC 3.2.1.108, 3.2.1.23), encoded by 525364.3.peg.352.
- ATP + D-Galactose -> ADP + (2R,3R,4S,5R,6R)-3,4,5-trihydroxy-6-(hydroxymethyl)oxan-2-yl phosphate + H+ in the cytosol. Galactokinase, encoded by 525364.3.peg.348.
- (2R,3R,4S,5R,6R)-3,4,5-trihydroxy-6-(hydroxymethyl)oxan-2-yl phosphate + H+ + UTP <-> Diphosphate + UDP-D-galactose(2-) in the cytosol. Galactose-1-Phosphate Uridylyltransferase (EC 2.7.7.10, 2.7.7.64), encoded by 525364.3.peg.346 or 525364.3.peg.989.
- UDPglucose <-> UDP-D-galactose(2-) in the cytosol. UDPglucose 4-Epimerase (EC 5.1.3.2), encoded by 525364.3.peg.1540 or 525364.3.peg.347 or 525364.3.peg.922.
- (2R,3R,4S,5R,6R)-3,4,5-trihydroxy-6-(hydroxymethyl)oxan-2-yl phosphate + UDPglucose <-> D-Glucose 1-phosphate + UDP-D-galactose(2-) in the cytosol. UDPglucose-Hexose-1-Phosphate Uridylyltransferase (EC 2.7.7.12), no gene assigned.
- D-Glucose 1-phosphate + H+ + UTP <-> Diphosphate + UDPglucose in the cytosol. UTP-Glucose-1-Phosphate Uridylyltransferase, encoded by 525364.3.peg.1843.

Genes: 525364.3.peg.348, 525364.3.peg.346, 525364.3.peg.989, 525364.3.peg.1843, 525364.3.peg.300, 525364.3.peg.301, 525364.3.peg.352, 525364.3.peg.1540, 525364.3.peg.347, 525364.3.peg.922